Cardiolipin Biosynthesis CL(12:0/14:0/18:1(9Z)/18:1(9Z)) (SMP0005490, PW006288)

Organism: Saccharomyces cerevisiae
Category: Metabolic

Description
The biosynthesis of cardiolipin (CL) begins in the endoplasmic reticulum. Glycerone phosphate interacts with an NADPH resulting in the release of NADP and glycerol 3-phosphate. Glycerol 3-phosphate reacts with glycerol-3-phosphate O-acyltransferase resulting in the release of 1-acyl-sn-glycerol 3-phosphate (lysophosphatidic acid or LysoPA). The resulting compound reacts with an acyl-CoA via lysophosphatidate acyltransferase, resulting in the release of a phosphatidic acid (PA or 1,2-diacyl-sn-glycerol 3-phosphate). Phosphatidic acid is transported to the mitochondrial outer membrane. Once in, it gets transported into the mitochondrial inner membrane. The phosphatidic acid reacts with cytidine triphosphate through a phosphatidate cytidyltransferase resulting in the release of a CDP-diacylglycerol (CDP-DG). The resulting compound reacts with a glycerol 3-phosphate through a CDP-diacylglycerol-glycerol-3-phosphate 3-phosphatidyltransferase resulting in the release of cytidine monophosphate and phosphatidylglycerophosphate (PGP). PGP reacts with phosphatidylglycerophosphatase GEP4 resulting in the release of phosphatidylglycerol (PG). PG reacts with a CDP-DG through a cardiolipin synthase resulting in the release of CL and cytidine monophosphate. Cardiolipin remodelling begins with the removal of an acyl chain to form 1-monolysocardiolipin (1-MLCL) via the lipase Cld1p. This is followed by the enzyme Taz1p transferring an acyl chain from a phospholipid (e.g. phosphatidylcholine) to reform cardiolipin.

Reactions and transport
1. Hydrogen Ion + Glycerone phosphate + NADPH => NADP + Glycerol 3-phosphate
2. (2E)-Hexadecenoyl-CoA + Glycerol 3-phosphate => Coenzyme A + 1-palmitoylglycerol 3-phosphate; catalyst: Glycerol-3-phosphate O-acyltransferase (GPT2, SCT1)
3. Palmityl-CoA + 1-palmitoylglycerol 3-phosphate => Coenzyme A + PA(12:0/14:0); catalyst: oleoyl-CoA: lysophosphatidate acyltransferase (LOA1, ALE1, TGL4, SLC1, TGL5)
4. Transport: PA(12:0/14:0) [Mitochondrial Outer Membrane] => PA(12:0/14:0) [Inner Membrane]; transporter: Ups1/Mdm35p heterodimer (UPS1, MDM35)
5. Transport: PA(12:0/14:0) [Endoplasmic Reticulum] => PA(12:0/14:0) [Mitochondrial Outer Membrane]; transporter: ERMES COMPLEX (MMM1, MDM12, MDM10, MDM34)
6. Cytidine triphosphate + Hydrogen Ion + PA(12:0/14:0) => CDP-DG(12:0/14:0) + Pyrophosphate; catalyst: Phosphatidate cytidylyltransferase (CDS1, TAM41); EC 2.7.7.41
7. CDP-DG(12:0/14:0) + Glycerol 3-phosphate => Cytidine monophosphate + PGP(16:0/16:0) + Hydrogen Ion; catalyst: CDP-diacylglycerol--glycerol-3-phosphate 3-phosphatidyltransferase (PGS1); EC 2.7.8.5
8. Water + PGP(16:0/16:0) => PG(16:0/16:0) + Phosphate; catalyst: Phosphatidylglycerophosphatase GEP4, mitochondrial (GEP4); EC 3.1.3.27
9. CDP-DG(18:1(9Z)/18:1(9Z)) + PG(16:0/16:0) => Cytidine monophosphate + Hydrogen Ion + CL(12:0/14:0/18:1(9Z)/18:1(9Z)); catalyst: Cardiolipin synthase (CMP-forming) (CRD1); EC 2.7.8.41
10. CL(12:0/14:0/18:1(9Z)/18:1(9Z)) => CL(12:0/14:0/18:1(9Z)/18:1(9Z)) (the change is not specified)
11. CL(12:0/14:0/18:1(9Z)/18:1(9Z)) => 1-MLCL(0:0/12:0/14:0/18:1(9Z)); catalyst: lipase Cldp1 (CENPK1137D_3078)
12. 1-MLCL(0:0/12:0/14:0/18:1(9Z)) => 2-MLCL(12:0/14:0/18:1(9Z)/0:0)
13. 2-MLCL(12:0/14:0/18:1(9Z)/0:0) => 2-MLCL(12:0/14:0/18:1(9Z)/0:0) (the change is not specified)
14. 2-MLCL(12:0/14:0/18:1(9Z)/0:0) => CL(12:0/14:0/18:1(9Z)/18:1(9Z)); catalyst: transacylase Taz1p (CENPK1137D_1833)

Proteins
Glycerol-3-phosphate O-acyltransferase 2 (GPT2, P36148); Glycerol-3-phosphate O-acyltransferase 1 (SCT1, P32784); acyl-CoA:lyso-phospholipid acyltransferase (ALE1, Q08548); Probable 1-acyl-sn-glycerol-3-phosphate acyltransferase (SLC1, P33333); Lipase 4 (TGL4, P36165); Lysophosphatidic acid:oleoyl-CoA acyltransferase 1 (LOA1, Q06508); Lipase 5 (TGL5, Q12043); CDP-diacylglycerol--glycerol-3-phosphate 3-phosphatidyltransferase (PGS1, P25578); Phosphatidate cytidylyltransferase, mitochondrial (TAM41, P53230); Phosphatidylglycerophosphatase GEP4, mitochondrial (GEP4, P38812); Protein UPS1, mitochondrial (UPS1, Q05776); Mitochondrial distribution and morphology protein 34 (MDM34, P53083); Phosphatidate cytidylyltransferase (CDS1, P38221); Mitochondrial distribution and morphology protein 35 (MDM35, O60200); Maintenance of mitochondrial morphology protein 1 (MMM1, P41800); Mitochondrial distribution and morphology protein 10 (MDM10, P18409); Mitochondrial distribution and morphology protein 12 (MDM12, Q92328); Cardiolipin synthase (CMP-forming) (CRD1, Q07560); lipase Cldp1 (CENPK1137D_3078, N1P9W4); transacylase Taz1p (CENPK1137D_1833, N1NWI7)

Metabolites
(2E)-Hexadecenoyl-CoA; 1-MLCL(0:0/12:0/14:0/18:1(9Z)); 1-palmitoylglycerol 3-phosphate; 2-MLCL(12:0/14:0/18:1(9Z)/0:0); CDP-DG(12:0/14:0); CDP-DG(18:1(9Z)/18:1(9Z)); CL(12:0/14:0/18:1(9Z)/18:1(9Z)); Coenzyme A; Cytidine monophosphate; Cytidine triphosphate; Glycerol 3-phosphate; Glycerone phosphate; Hydrogen Ion; NADP; NADPH; PA(12:0/14:0); PG(16:0/16:0); PGP(16:0/16:0); Palmityl-CoA; Phosphate; Pyrophosphate; Water